One subsystem of Path2Models BMID000000141669, a genome-scale metabolic model of Geobacillus thermoglucosidasius (strain C56-YS93): 6 reactions and 22 genes.
The model assigns no subsystems; reactions are grouped by the KEGG pathway of their KEGG reaction, so a group may be only a fragment of its pathway. Arrows are two-way because the pipeline did not curate directions.

reaction | equation | compartment | EC | gene rule | PMID
acetaldehyde:NAD+ oxidoreductase (CoA-acetylating) | H(+) + NADH(2-) + acetyl-CoA(4-) ⇌ CoA + acetaldehyde + NAD(+) | intracellular | 1.2.1.10 | Geoth_1678 or Geoth_1948 or Geoth_3897 or MetaCyc_GHH3_287_MONOMER or MetaCyc_GHH3_669_MONOMER or MetaCyc_GHH3_3567_MONOMER or MetaCyc_GHH3_1724_MONOMER or MetaCyc_GHH3_1990_MONOMER or MetaCyc_GHH3_1999_MONOMER or MetaCyc_GHH3_3283_MONOMER or MetaCyc_GHH3_3990_MONOMER | -
4-hydroxy-2-oxopentanoate pyruvate-lyase (acetaldehyde-forming) | pyruvate + acetaldehyde ⇌ 4-hydroxy-2-oxopentanoate | intracellular | 4.1.3.39 | Geoth_1679 or Geoth_1949 or MetaCyc_GHH3_1725_MONOMER or MetaCyc_GHH3_2000_MONOMER | -
R02601 | H2O + 2-Hydroxy-2,4-pentadienoate ⇌ 4-hydroxy-2-oxopentanoate | intracellular | 4.2.1.-, 4.2.1.80 | Geoth_1677 or MetaCyc_GHH3_1723_MONOMER or MetaCyc_GHH3_1726_MONOMER | -
R05411 | H(+) + 2-Hydroxy-6-oxo-6-(2-hydroxyphenyl)-hexa-2,4-dienoate ⇌ biphenyl-2,2',3-triol + dioxygen | intracellular | 1.13.11.- | MetaCyc_GHH3_1721_MONOMER | -
2-hydroxy-6-oxo-6-(2-hydroxyphenyl)-hexa-2,4-dienoate benzoylhydrolase | H2O + 2-Hydroxy-6-oxo-6-(2-hydroxyphenyl)-hexa-2,4-dienoate ⇌ H(+) + salicylate + 2-Hydroxy-2,4-pentadienoate | intracellular | 3.7.1.8 | MetaCyc_GHH3_1722_MONOMER | -
R03966 | (3E)-2-oxohex-3-enedioate ⇌ (3E)-2-oxohex-3-enedioate | intracellular | 5.3.2.-, 5.3.2.6 | Geoth_1681 or Geoth_3855 | -

Subsystem: Dioxin degradation